SRR9220484.asm1 (Gibbons-Lab/2021_microbiome_course_data): Glycerophospholipid metabolism
Organism: an organism or community that the file does not name
162 reactions and 29 genes.
The model file names no subsystems; reactions are grouped by the subsystem or pathway that their identifiers have in BiGG, VMH, KEGG or MetaCyc, so a group may be only a fragment of its pathway.

reaction | equation | compartment | EC | gene rule | PMID
2AACLPGT161: 2 acyl acyl carrier protein glycerophospho glycerol acyltransferase  n C160 | 2-Acyl-sn-glycero-3-phosphoglycerol (n-C16:1) + Cis-hexadec-9-enoyl-[acyl-carrier protein] (n-C16:1) → Acyl carrier protein + Phosphatidylglycerol (dihexadec-9-enoyl, n-C16:1) | cytosol | - | k141_30_175 | -
2AACLPPEAT161: 2 acyl acyl carrier protein glycerophospho glycerol acyltransferase  n C160 | 2-Acyl-sn-glycero-3-phosphoethanolamine (n-C16:1) + Cis-hexadec-9-enoyl-[acyl-carrier protein] (n-C16:1) → Acyl carrier protein + Phosphatidylethanolamine (dihexadec-9enoyl, n-C16:1) | cytosol | - | k141_30_175 | -
2AGPEAT140: 2-acyl-glycerophospho-ethanolamine acyltransferase (n-C14:0) | 2-Acyl-sn-glycero-3-phosphoethanolamine (n-C14:0) + ATP + Tetradecanoate (n-C14:0) → AMP + Phosphatidylethanolamine (ditetradecanoyl, n-C14:0) + Diphosphate | cytosol | - | k141_30_176 | -
2AGPEAT160: 2-acyl-glycerophospho-ethanolamine acyltransferase (n-C16:0) | 2-Acyl-sn-glycero-3-phosphoethanolamine (n-C16:0) + ATP + Hexadecanoate (n-C16:0) → AMP + Phosphatidylethanolamine (dihexadecanoyl, n-C16:0) + Diphosphate | cytosol | 2.3.1.40 | k141_30_176 | -
2AGPEAT180: 2-acyl-glycerophospho-ethanolamine acyltransferase (n-C18:0) | 2-Acyl-sn-glycero-3-phosphoethanolamine (n-C18:0) + ATP + Octadecanoate (n-C18:0) → AMP + Phosphatidylethanolamine (dioctadecanoyl, n-C18:0) + Diphosphate | cytosol | 2.3.1.40 | k141_30_176 | -
2AGPEAT181: 2-acyl-glycerophospho-ethanolamine acyltransferase (n-C18:1) | 2-Acyl-sn-glycero-3-phosphoethanolamine (n-C18:1) + ATP + Octadecenoate (n-C18:1) → AMP + Phosphatidylethanolamine (dioctadec-11-enoyl, n-C18:1) + Diphosphate | cytosol | - | k141_30_176 | -
2AGPGAT140: 2-acyl-glycerophospho-glycerol acyltransferase (n-C14:0) | 2-Acyl-sn-glycero-3-phosphoglycerol (n-C14:0) + ATP + Tetradecanoate (n-C14:0) → AMP + Phosphatidylglycerol (ditetradecanoyl, n-C14:0) + Diphosphate | cytosol | - | k141_30_176 | -
2AGPGAT160: 2-acyl-glycerophospho-glycerol acyltransferase (n-C16:0) | 2-Acyl-sn-glycero-3-phosphoglycerol (n-C16:0) + ATP + Hexadecanoate (n-C16:0) → AMP + Phosphatidylglycerol (dihexadecanoyl, n-C16:0) + Diphosphate | cytosol | - | k141_30_176 | -
CLPNS160: Cardiolipin synthase (n-C16:0) | 2 Phosphatidylglycerol (dihexadecanoyl, n-C16:0) ⇌ Cardiolipin (tetrahexadecanoyl, n-C16:0) + Glycerol | cytosol | - | k141_162_25 or k141_74_192 | -
2AGPGAT180: 2-acyl-glycerophospho-glycerol acyltransferase (n-C18:0) | 2-Acyl-sn-glycero-3-phosphoglycerol (n-C18:0) + ATP + Octadecanoate (n-C18:0) → AMP + Phosphatidylglycerol (dioctadecanoyl, n-C18:0) + Diphosphate | cytosol | - | k141_30_176 | -
2AGPGAT181: 2-acyl-glycerophospho-glycerol acyltransferase (n-C18:1) | 2-Acyl-sn-glycero-3-phosphoglycerol (n-C18:1) + ATP + Octadecenoate (n-C18:1) → AMP + Phosphatidylglycerol (dioctadec-11-enoyl, n-C18:1) + Diphosphate | cytosol | - | k141_30_176 | -
ACPPAT120: Acyl-(acyl carrier protein):phosphate acyltransferase (C12:0) | Dodecanoyl-ACP (n-C12:0ACP) + H+ + Phosphate → Acyl carrier protein + Dodecanoly-phosphate (n-C12:0) | cytosol | - | k141_137_40 or (k141_137_40 and k141_137_44) | -
APG3PAT120: Acyl-phosphate:glycerol-3-phosphate acyltransferase (C12:0) | Dodecanoly-phosphate (n-C12:0) + Glycerol 3-phosphate → 1-dodecanoyl-sn-glycerol 3-phosphate + H+ + Phosphate | cytosol | - | k141_7_198 | -
AGPAT120: 1-tetradecanoyl-sn-glycerol 3-phosphate O-acyltransferase (n-C12:0) | 1-dodecanoyl-sn-glycerol 3-phosphate + Dodecanoyl-ACP (n-C12:0ACP) → Acyl carrier protein + 1,2-didodecanoyl-sn-glycerol 3-phosphate | cytosol | 2.3.1.51 | k141_7_241 | -
DASYN120: CDP-diacylglycerol synthetase (n-C12:0) | CTP + H+ + 1,2-didodecanoyl-sn-glycerol 3-phosphate → CDP-1,2-didodecanoylglycerol + Diphosphate | cytosol | 2.7.7.41 | k141_114_35 or k141_3_18 | -
CDAPPA120: CDP-Diacylglycerol pyrophostatase (n-C12:0) | CDP-1,2-didodecanoylglycerol + H2O → CMP + 2 H+ + 1,2-didodecanoyl-sn-glycerol 3-phosphate | cytosol | 3.6.1.26 | k141_115_70 | -
PAPA120: Phosphatidate phosphatase (n-C12:0) | H2O + 1,2-didodecanoyl-sn-glycerol 3-phosphate → 1,2-Diacyl-sn-glycerol (didodecanoyl, n-C12:0) + Phosphate | cytosol | - | k141_109_64 | -
DAGK120: Diacylglycerol kinase (n-C12:0) | 1,2-Diacyl-sn-glycerol (didodecanoyl, n-C12:0) + ATP → ADP + H+ + 1,2-didodecanoyl-sn-glycerol 3-phosphate | cytosol | - | k141_113_96 | -
PGSA120: Phosphatidylglycerol synthase (n-C12:0) | CDP-1,2-didodecanoylglycerol + Glycerol 3-phosphate → CMP + H+ + Phosphatidylglycerophosphate (didodecanoyl, n-C12:0) | cytosol | 2.7.8.5 | k141_27_9 | -
PGPP120: Phosphatidylglycerol phosphate phosphatase (n-C14:0) | H2O + Phosphatidylglycerophosphate (didodecanoyl, n-C12:0) → Phosphatidylglycerol (didodecanoyl, n-C12:0) + Phosphate | cytosol | 3.1.3.27 | k141_109_64 or k141_145_82 | -
PSSA120: Phosphatidylserine syntase (n-C12:0) | CDP-1,2-didodecanoylglycerol + L-Serine → CMP + H+ + Phosphatidylserine (didodecanoyl, n-C12:0) | cytosol | 2.7.8.8 | k141_142_45 | -
PSD120: Phosphatidylserine decarboxylase (n-C12:0) | H+ + Phosphatidylserine (didodecanoyl, n-C12:0) → CO2 + Phosphatidylethanolamine (didodecanoyl, n-C12:0) | cytosol | 4.1.1.65 | k141_72_27 | -
APH120: Acylphosphatase (C12:0) | Dodecanoly-phosphate (n-C12:0) + H2O → Dodecanoate (n-C12:0) + 2 H+ + Phosphate | cytosol | - | k141_28_67 | -
2AGPEAT120: 2-acyl-glycerophospho-ethanolamine acyltransferase (n-C12:0) | 2-Acyl-sn-glycero-3-phosphoethanolamine (n-C12:0) + ATP + Dodecanoate (n-C12:0) → AMP + Phosphatidylethanolamine (didodecanoyl, n-C12:0) + Diphosphate | cytosol | - | k141_30_176 | -
2AGPGAT120: 2-acyl-glycerophospho-glycerol acyltransferase (n-C12:0) | 2-Acyl-sn-glycero-3-phosphoglycerol (n-C12:0) + ATP + Dodecanoate (n-C12:0) → AMP + Phosphatidylglycerol (didodecanoyl, n-C12:0) + Diphosphate | cytosol | - | k141_30_176 | -
ACPPAT141: Acyl-(acyl carrier protein):phosphate acyltransferase (C14:1) | H+ + Phosphate + Cis-tetradec-7-enoyl-[acyl-carrier protein] (n-C14:1) → Acyl carrier protein + Tetradecanoyl-phosphate (n-C14:1) | cytosol | - | k141_137_40 or (k141_137_40 and k141_137_44) | -
APG3PAT141: Acyl-phosphate:glycerol-3-phosphate acyltransferase (C14:1) | Glycerol 3-phosphate + Tetradecanoyl-phosphate (n-C14:1) → 1-tetradec-7-enoyl-sn-glycerol 3-phosphate + H+ + Phosphate | cytosol | - | k141_7_198 | -
AGPAT141: 1-tetradec-7-enoyl-sn-glycerol 3-phosphate O-acyltransferase (n-C14:1) | 1-tetradec-7-enoyl-sn-glycerol 3-phosphate + Cis-tetradec-7-enoyl-[acyl-carrier protein] (n-C14:1) → Acyl carrier protein + 1,2-ditetradec-7-enoyl-sn-glycerol 3-phosphate | cytosol | 2.3.1.51 | k141_7_241 | -
DASYN141: CDP-diacylglycerol synthetase (n-C14:1) | CTP + H+ + 1,2-ditetradec-7-enoyl-sn-glycerol 3-phosphate → CDP-1,2-ditetradec-7-enoylglycerol + Diphosphate | cytosol | 2.7.7.41 | k141_114_35 or k141_3_18 | -
CDAPPA141: CDP-Diacylglycerol pyrophostatase (n-C14:1) | CDP-1,2-ditetradec-7-enoylglycerol + H2O → CMP + 2 H+ + 1,2-ditetradec-7-enoyl-sn-glycerol 3-phosphate | cytosol | 3.6.1.26 | k141_115_70 | -
PAPA141: Phosphatidate phosphatase (n-C14:1) | H2O + 1,2-ditetradec-7-enoyl-sn-glycerol 3-phosphate → 1,2-Diacyl-sn-glycerol (ditetradec-7-enoyl, n-C14:1) + Phosphate | cytosol | - | k141_109_64 | -
DAGK141: Diacylglycerol kinase (n-C14:1) | 1,2-Diacyl-sn-glycerol (ditetradec-7-enoyl, n-C14:1) + ATP → ADP + H+ + 1,2-ditetradec-7-enoyl-sn-glycerol 3-phosphate | cytosol | - | k141_113_96 | -
PGSA141: Phosphatidylglycerol synthase (n-C14:1) | CDP-1,2-ditetradec-7-enoylglycerol + Glycerol 3-phosphate → CMP + H+ + Phosphatidylglycerophosphate (ditetradec-7-enoyl, n-C14:1) | cytosol | - | k141_27_9 | -
PGPP141: Phosphatidylglycerol phosphate phosphatase (n-C14:1) | H2O + Phosphatidylglycerophosphate (ditetradec-7-enoyl, n-C14:1) → Phosphatidylglycerol (ditetradec-7-enoyl, n-C14:1) + Phosphate | cytosol | - | k141_109_64 or k141_145_82 | -
PSSA141: Phosphatidylserine syntase (n-C14:1) | CDP-1,2-ditetradec-7-enoylglycerol + L-Serine → CMP + H+ + Phosphatidylserine (ditetradec-7-enoyl, n-C14:1) | cytosol | - | k141_142_45 | -
PSD141: Phosphatidylserine decarboxylase (n-C14:1) | H+ + Phosphatidylserine (ditetradec-7-enoyl, n-C14:1) → CO2 + Phosphatidylethanolamine (ditetradec-7-enoyl, n-C14:1) | cytosol | - | k141_72_27 | -
APH141: Acylphosphatase (C14:1) | H2O + Tetradecanoyl-phosphate (n-C14:1) → 2 H+ + Phosphate + Tetradecenoate (n-C14:1) | cytosol | - | k141_28_67 | -
2AGPEAT141: 2-acyl-glycerophospho-ethanolamine acyltransferase (n-C14:1) | 2-Acyl-sn-glycero-3-phosphoethanolamine (n-C14:1) + ATP + Tetradecenoate (n-C14:1) → AMP + Phosphatidylethanolamine (ditetradec-7-enoyl, n-C14:1) + Diphosphate | cytosol | - | k141_30_176 | -
2AGPGAT141: 2-acyl-glycerophospho-glycerol acyltransferase (n-C14:1) | 2-Acyl-sn-glycero-3-phosphoglycerol (n-C14:1) + ATP + Tetradecenoate (n-C14:1) → AMP + Phosphatidylglycerol (ditetradec-7-enoyl, n-C14:1) + Diphosphate | cytosol | - | k141_30_176 | -
ACPPAT161: Acyl-(acyl carrier protein):phosphate acyltransferase (C16:1) | H+ + Cis-hexadec-9-enoyl-[acyl-carrier protein] (n-C16:1) + Phosphate → Acyl carrier protein + Hexadecanoyl-phosphate (n-C16:1) | cytosol | - | k141_137_40 or (k141_137_40 and k141_137_44) | -
APG3PAT161: Acyl-phosphate:glycerol-3-phosphate acyltransferase (C16:1) | Glycerol 3-phosphate + Hexadecanoyl-phosphate (n-C16:1) → 1-hexadec-9-enoyl-sn-glycerol 3-phosphate + H+ + Phosphate | cytosol | - | k141_7_198 | -
AGPAT161: 1-hexadec-7-enoyl-sn-glycerol 3-phosphate O-acyltransferase (n-C16:1) | 1-hexadec-9-enoyl-sn-glycerol 3-phosphate + Cis-hexadec-9-enoyl-[acyl-carrier protein] (n-C16:1) → Acyl carrier protein + 1,2-dihexadec-9-enoyl-sn-glycerol 3-phosphate | cytosol | 2.3.1.51 | k141_7_241 | -
DASYN161: CDP-diacylglycerol synthetase (n-C16:1) | CTP + H+ + 1,2-dihexadec-9-enoyl-sn-glycerol 3-phosphate → CDP-1,2-dihexadec-9-enoylglycerol + Diphosphate | cytosol | 2.7.7.41 | k141_114_35 or k141_3_18 | -
CDAPPA161: CDP-Diacylglycerol pyrophostatase (n-C16:1) | CDP-1,2-dihexadec-9-enoylglycerol + H2O → CMP + 2 H+ + 1,2-dihexadec-9-enoyl-sn-glycerol 3-phosphate | cytosol | 3.6.1.26 | k141_115_70 | -
PAPA161: Phosphatidate phosphatase (n-C16:1) | H2O + 1,2-dihexadec-9-enoyl-sn-glycerol 3-phosphate → 1,2-Diacyl-sn-glycerol (dihexadec-9-enoyl, n-C16:1) + Phosphate | cytosol | - | k141_109_64 | -
DAGK161: Diacylglycerol kinase (n-C16:1) | 1,2-Diacyl-sn-glycerol (dihexadec-9-enoyl, n-C16:1) + ATP → ADP + H+ + 1,2-dihexadec-9-enoyl-sn-glycerol 3-phosphate | cytosol | - | k141_113_96 | -
PGSA161: Phosphatidylglycerol synthase (n-C16:1) | CDP-1,2-dihexadec-9-enoylglycerol + Glycerol 3-phosphate → CMP + H+ + Phosphatidylglycerophosphate (dihexadec-9-enoyl, n-C16:1) | cytosol | 2.7.8.5 | k141_27_9 | -
PGPP161: Phosphatidylglycerol phosphate phosphatase (n-C16:1) | H2O + Phosphatidylglycerophosphate (dihexadec-9-enoyl, n-C16:1) → Phosphatidylglycerol (dihexadec-9-enoyl, n-C16:1) + Phosphate | cytosol | 3.1.3.27 | k141_109_64 or k141_145_82 | -
PSSA161: Phosphatidylserine syntase (n-C16:1) | CDP-1,2-dihexadec-9-enoylglycerol + L-Serine → CMP + H+ + Phosphatidylserine (dihexadec-9-enoyl, n-C16:1) | cytosol | 2.7.8.8 | k141_142_45 | -
PSD161: Phosphatidylserine decarboxylase (n-C16:1) | H+ + Phosphatidylserine (dihexadec-9-enoyl, n-C16:1) → CO2 + Phosphatidylethanolamine (dihexadec-9enoyl, n-C16:1) | cytosol | 4.1.1.65 | k141_72_27 | -
APH161: Acylphosphatase (C16:1) | H2O + Hexadecanoyl-phosphate (n-C16:1) → 2 H+ + Hexadecenoate (n-C16:1) + Phosphate | cytosol | - | k141_28_67 | -
2AGPEAT161: 2-acyl-glycerophospho-ethanolamine acyltransferase (n-C16:1) | 2-Acyl-sn-glycero-3-phosphoethanolamine (n-C16:1) + ATP + Hexadecenoate (n-C16:1) → AMP + Phosphatidylethanolamine (dihexadec-9enoyl, n-C16:1) + Diphosphate | cytosol | - | k141_30_176 | -
2AGPGAT161: 2-acyl-glycerophospho-glycerol acyltransferase (n-C16:1) | 2-Acyl-sn-glycero-3-phosphoglycerol (n-C16:1) + ATP + Hexadecenoate (n-C16:1) → AMP + Phosphatidylglycerol (dihexadec-9-enoyl, n-C16:1) + Diphosphate | cytosol | - | k141_30_176 | -
ALR4x: Aldose reductase (acetol) | Acetol cytosol + H+ + NADH → (R)-Propane-1,2-diol + NAD+ | cytosol | - | k141_14_15 | -
GPDDA1: Glycerophosphodiester phosphodiesterase (Glycerophosphocholine) | Sn-Glycero-3-phosphocholine + H2O → Choline + Glycerol 3-phosphate + H+ | cytosol | 3.1.4.2, 3.1.4.46 | k141_19_13 or k141_56_111 | -
G3PAT120: Glycerol-3-phosphate acyltransferase (C12:0) | Dodecanoyl-ACP (n-C12:0ACP) + Glycerol 3-phosphate → 1-dodecanoyl-sn-glycerol 3-phosphate + Acyl carrier protein | cytosol | 2.3.1.15 | k141_113_97 or k141_137_40 or (k141_113_97 and k141_137_44) | -
G3PAT141: Glycerol-3-phosphate acyltransferase (C14:1) | Glycerol 3-phosphate + Cis-tetradec-7-enoyl-[acyl-carrier protein] (n-C14:1) → 1-tetradec-7-enoyl-sn-glycerol 3-phosphate + Acyl carrier protein | cytosol | 2.3.1.15 | k141_113_97 or (k141_113_97 and k141_137_44) | -
G3PAT161: Glycerol-3-phosphate acyltransferase (C16:1) | Glycerol 3-phosphate + Cis-hexadec-9-enoyl-[acyl-carrier protein] (n-C16:1) → 1-hexadec-9-enoyl-sn-glycerol 3-phosphate + Acyl carrier protein | cytosol | 2.3.1.15 | k141_113_97 or k141_137_40 or (k141_113_97 and k141_137_44) | -
G3PD1ir: Glycerol 3 phosphate dehydrogenase  NAD | Dihydroxyacetone phosphate + H+ + NADH ⇌ Glycerol 3-phosphate + NAD+ | cytosol | 1.1.1.8, 1.1.1.94 | k141_64_63 | -
G3PD4: Glycerol 3 phosphate dehydrogenase  menaquinone 7 | Glycerol 3-phosphate + Menaquinone 7 → Dihydroxyacetone phosphate + Menaquinol 7 | cytosol | - | k141_56_83 | -
PGSA140: Phosphatidylglycerol synthase (n-C14:0) | CDP-1,2-ditetradecanoylglycerol + Glycerol 3-phosphate → CMP + H+ + Phosphatidylglycerophosphate (ditetradecanoyl, n-C14:0) | cytosol | - | k141_27_9 | -
PGPP140: Phosphatidylglycerol phosphate phosphatase (n-C14:0) | H2O + Phosphatidylglycerophosphate (ditetradecanoyl, n-C14:0) → Phosphatidylglycerol (ditetradecanoyl, n-C14:0) + Phosphate | cytosol | - | k141_109_64 or k141_145_82 | -
PGSA160: Phosphatidylglycerol synthase (n-C16:0) | CDP-1,2-dihexadecanoylglycerol + Glycerol 3-phosphate → CMP + H+ + Phosphatidylglycerophosphate (dihexadecanoyl, n-C16:0) | cytosol | 2.7.8.5 | k141_27_9 | -
PGPP160: Phosphatidylglycerol phosphate phosphatase (n-C16:0) | H2O + Phosphatidylglycerophosphate (dihexadecanoyl, n-C16:0) → Phosphatidylglycerol (dihexadecanoyl, n-C16:0) + Phosphate | cytosol | 3.1.3.27 | k141_109_64 or k141_145_82 | -
PGSA180: Phosphatidylglycerol synthase (n-C18:0) | CDP-1,2-dioctadecanoylglycerol + Glycerol 3-phosphate → CMP + H+ + Phosphatidylglycerophosphate (dioctadecanoyl, n-C18:0) | cytosol | 2.7.8.5 | k141_27_9 | -
PGPP180: Phosphatidylglycerol phosphate phosphatase (n-C18:0) | H2O + Phosphatidylglycerophosphate (dioctadecanoyl, n-C18:0) → Phosphatidylglycerol (dioctadecanoyl, n-C18:0) + Phosphate | cytosol | 3.1.3.27 | k141_109_64 or k141_145_82 | -
PGSA181: Phosphatidylglycerol synthase (n-C18:1) | CDP-1,2-dioctadec-11-enoylglycerol + Glycerol 3-phosphate → CMP + H+ + Phosphatidylglycerophosphate (dioctadec-11-enoyl, n-C18:1) | cytosol | 2.7.8.5 | k141_27_9 | -
PGPP181: Phosphatidylglycerol phosphate phosphatase (n-C18:1) | H2O + Phosphatidylglycerophosphate (dioctadec-11-enoyl, n-C18:1) → Phosphatidylglycerol (dioctadec-11-enoyl, n-C18:1) + Phosphate | cytosol | 3.1.3.27 | k141_109_64 or k141_145_82 | -
GPDDA1pp: Glycerophosphodiester phosphodiesterase (Glycerophosphocholine) | Sn-Glycero-3-phosphocholine + H2O → Choline + Glycerol 3-phosphate + H+ | periplasm | 3.1.4.2, 3.1.4.46 | k141_19_13 | -
GPDDA3: Glycerophosphodiester phosphodiesterase (Glycerophosphoserine) | Glycerophosphoserine + H2O → Glycerol 3-phosphate + H+ + L-Serine | cytosol | 3.1.4.46 | k141_19_13 or k141_56_111 | -
GPDDA3pp: Glycerophosphodiester phosphodiesterase (Glycerophosphoserine) | Glycerophosphoserine + H2O → Glycerol 3-phosphate + H+ + L-Serine | periplasm | 3.1.4.46 | k141_19_13 | -
GPDDA5: Glycerophosphodiester phosphodiesterase (Glycerophosphoinositol) | Sn-Glycero-3-phospho-1-inositol + H2O → Glycerol 3-phosphate + H+ + Myo-Inositol | cytosol | 3.1.4.44 | k141_19_13 or k141_56_111 | -
GPDDA5pp: Glycerophosphodiester phosphodiesterase (Glycerophosphoinositol) | Sn-Glycero-3-phospho-1-inositol + H2O → Glycerol 3-phosphate + H+ + Myo-Inositol | periplasm | 3.1.4.44 | k141_19_13 | -
LPLIPAL2A120: Lysophospholipase L2 (2-acylglycerophosphotidate, n-C12:0) | 2-dodecanoyl-sn-glycerol 3-phosphate + H2O → Dodecanoate (n-C12:0) + Glycerol 3-phosphate + 2 H+ | cytosol | 3.1.1.5 | k141_88_58 | -
LPLIPAL2A141: Lysophospholipase L2 (2-acylglycerophosphotidate, n-C14:1) | 2-tetradec-7-enoyl-sn-glycerol 3-phosphate + H2O → Glycerol 3-phosphate + 2 H+ + Tetradecenoate (n-C14:1) | cytosol | 3.1.1.5 | k141_88_58 | -
LPLIPAL2A161: Lysophospholipase L2 (2-acylglycerophosphotidate, n-C16:1) | 2-hexadec-9-enoyl-sn-glycerol 3-phosphate + H2O → Glycerol 3-phosphate + 2 H+ + Hexadecenoate (n-C16:1) | cytosol | - | k141_88_58 | -
LPLIPAL2E120: Lysophospholipase L2 (2-acylglycerophosphoethanolamine, n-C12:0) | 2-Acyl-sn-glycero-3-phosphoethanolamine (n-C12:0) + H2O → Dodecanoate (n-C12:0) + Sn-Glycero-3-phosphoethanolamine + H+ | cytosol | - | k141_88_58 | -
GPDDA2: Glycerophosphodiester phosphodiesterase (Glycerophosphoethanolamine) | Sn-Glycero-3-phosphoethanolamine + H2O → Ethanolamine + Glycerol 3-phosphate + H+ | cytosol | 3.1.4.2, 3.1.4.46 | k141_19_13 or k141_56_111 | -
LPLIPAL2E141: Lysophospholipase L2 (2-acylglycerophosphoethanolamine, n-C14:1) | 2-Acyl-sn-glycero-3-phosphoethanolamine (n-C14:1) + H2O → Sn-Glycero-3-phosphoethanolamine + H+ + Tetradecenoate (n-C14:1) | cytosol | - | k141_88_58 | -
LPLIPAL2E161: Lysophospholipase L2 (2-acylglycerophosphoethanolamine, n-C16:1) | 2-Acyl-sn-glycero-3-phosphoethanolamine (n-C16:1) + H2O → Sn-Glycero-3-phosphoethanolamine + H+ + Hexadecenoate (n-C16:1) | cytosol | - | k141_88_58 | -
LPLIPAL2G120: Lysophospholipase L2 (2-acylglycerophosphoglycerol, n-C12:0) | 2-Acyl-sn-glycero-3-phosphoglycerol (n-C12:0) + H2O → Dodecanoate (n-C12:0) + Glycerophosphoglycerol + H+ | cytosol | - | k141_88_58 | -
GPDDA4: Glycerophosphodiester phosphodiesterase (Glycerophosphoglycerol) | Glycerophosphoglycerol + H2O → Glycerol 3-phosphate + Glycerol + H+ | cytosol | 3.1.4.46 | k141_19_13 or k141_56_111 | -
LPLIPAL2G141: Lysophospholipase L2 (2-acylglycerophosphoglycerol, n-C14:1) | 2-Acyl-sn-glycero-3-phosphoglycerol (n-C14:1) + H2O → Glycerophosphoglycerol + H+ + Tetradecenoate (n-C14:1) | cytosol | - | k141_88_58 | -
LPLIPAL2G161: Lysophospholipase L2 (2-acylglycerophosphoglycerol, n-C16:1) | 2-Acyl-sn-glycero-3-phosphoglycerol (n-C16:1) + H2O → Glycerophosphoglycerol + H+ + Hexadecenoate (n-C16:1) | cytosol | - | k141_88_58 | -
PGPP120pp: Phosphatidylglycerol phosphate phosphatase (periplasm, n-C14:0) | H2O + Phosphatidylglycerophosphate (didodecanoyl, n-C12:0) → Phosphatidylglycerol (didodecanoyl, n-C12:0) + Phosphate | periplasm | 3.1.3.27 | k141_109_64 or k141_145_82 | -
CLPNS120pp: Cardiolipin synthase (periplasmic, n-C12:0) | 2 Phosphatidylglycerol (didodecanoyl, n-C12:0) ⇌ Cardiolipin (tetradodecanoyl, n-C12:0) + Glycerol | periplasm | - | k141_162_25 or k141_28_4 or k141_74_192 | -
CLPNH120pp: Cardiolipin hydrolase (periplasm, n-C12:0) | Cardiolipin (tetradodecanoyl, n-C12:0) + H2O → H+ + 1,2-didodecanoyl-sn-glycerol 3-phosphate + Phosphatidylglycerol (didodecanoyl, n-C12:0) | periplasm | - | - | -
PLIPA1A120pp: Phospholipase A1 (phosphatidate, n-C12:0) (periplasm) | H2O + 1,2-didodecanoyl-sn-glycerol 3-phosphate → 2-dodecanoyl-sn-glycerol 3-phosphate + Dodecanoate (n-C12:0) | periplasm | 3.1.1.32 | k141_88_54 | -
PLIPA2A120pp: Phospholipase A2 (phosphatidate, n-C12:0) (periplasm) | H2O + 1,2-didodecanoyl-sn-glycerol 3-phosphate → 1-dodecanoyl-sn-glycerol 3-phosphate + Dodecanoate (n-C12:0) + H+ | periplasm | 3.1.1.4 | k141_88_54 | -
LPLIPAL1A120pp: Lysophospholipase L1 (2-acylglycerophosphotidate, n-C12:0) (periplasm) | 1-dodecanoyl-sn-glycerol 3-phosphate + H2O → Dodecanoate (n-C12:0) + Glycerol 3-phosphate + H+ | periplasm | 3.1.1.5 | k141_121_4 | -
PLIPA1G120pp: Phospholipase A1 (phosphatidylglycerol, n-C12:0) (periplasm) | H2O + Phosphatidylglycerol (didodecanoyl, n-C12:0) → 2-Acyl-sn-glycero-3-phosphoglycerol (n-C12:0) + Dodecanoate (n-C12:0) + H+ | periplasm | - | k141_88_54 | -
PLIPA2G120pp: Phospholipase A2 (phosphatidylglycerol, n-C12:0) (periplasm) | H2O + Phosphatidylglycerol (didodecanoyl, n-C12:0) → 1-Acyl-sn-glycero-3-phosphoglycerol (n-C12:0) + Dodecanoate (n-C12:0) + H+ | periplasm | - | k141_88_54 | -
LPLIPAL1G120pp: Lysophospholipase L1 (2-acylglycerophosphoglycerol, n-C12:0) (periplasm) | 1-Acyl-sn-glycero-3-phosphoglycerol (n-C12:0) + H2O → Dodecanoate (n-C12:0) + Glycerophosphoglycerol + H+ | periplasm | - | k141_121_4 | -
GPDDA4pp: Glycerophosphodiester phosphodiesterase (Glycerophosphoglycerol) | Glycerophosphoglycerol + H2O → Glycerol 3-phosphate + Glycerol + H+ | periplasm | 3.1.4.46 | k141_19_13 | -
CLPNS140pp: Cardiolipin synthase (periplasmic, n-C14:0) | 2 Phosphatidylglycerol (ditetradecanoyl, n-C14:0) ⇌ Cardiolipin (tetratetradecanoyl, n-C14:0) + Glycerol | periplasm | - | k141_162_25 or k141_28_4 or k141_74_192 | -
CLPNH140pp: Cardiolipin hydrolase (periplasm, n-C14:0) | Cardiolipin (tetratetradecanoyl, n-C14:0) + H2O → H+ + 1,2-ditetradecanoyl-sn-glycerol 3-phosphate + Phosphatidylglycerol (ditetradecanoyl, n-C14:0) | periplasm | - | - | -
PAPA140pp: Phosphatidate phosphatase (periplasmic, n-C14:0) | H2O + 1,2-ditetradecanoyl-sn-glycerol 3-phosphate → 1,2-Diacyl-sn-glycerol (ditetradecanoyl, n-C14:0) + Phosphate | periplasm | - | k141_109_64 | -
PLIPA1G140pp: Phospholipase A1 (phosphatidylglycerol, n-C14:0) (periplasm) | H2O + Phosphatidylglycerol (ditetradecanoyl, n-C14:0) → 2-Acyl-sn-glycero-3-phosphoglycerol (n-C14:0) + H+ + Tetradecanoate (n-C14:0) | periplasm | - | k141_88_54 | -
CLPNS141pp: Cardiolipin synthase (periplasmic, n-C14:1) | 2 Phosphatidylglycerol (ditetradec-7-enoyl, n-C14:1) ⇌ Cardiolipin (tetratetradec-7-enoyl, n-C14:1) + Glycerol | periplasm | - | k141_162_25 or k141_28_4 or k141_74_192 | -
CLPNH141pp: Cardiolipin hydrolase (periplasm, n-C14:1) | Cardiolipin (tetratetradec-7-enoyl, n-C14:1) + H2O → H+ + 1,2-ditetradec-7-enoyl-sn-glycerol 3-phosphate + Phosphatidylglycerol (ditetradec-7-enoyl, n-C14:1) | periplasm | - | - | -
PLIPA1A141pp: Phospholipase A1 (phosphatidate, n-C14:1) (periplasm) | H2O + 1,2-ditetradec-7-enoyl-sn-glycerol 3-phosphate → 2-tetradec-7-enoyl-sn-glycerol 3-phosphate + Tetradecenoate (n-C14:1) | periplasm | 3.1.1.32 | k141_88_54 | -
PLIPA2A141pp: Phospholipase A2 (phosphatidate, n-C14:1) (periplasm) | H2O + 1,2-ditetradec-7-enoyl-sn-glycerol 3-phosphate → 1-tetradec-7-enoyl-sn-glycerol 3-phosphate + H+ + Tetradecenoate (n-C14:1) | periplasm | 3.1.1.4 | k141_88_54 | -
LPLIPAL1A141pp: Lysophospholipase L1 (2-acylglycerophosphotidate, n-C14:1) (periplasm) | 1-tetradec-7-enoyl-sn-glycerol 3-phosphate + H2O → Glycerol 3-phosphate + H+ + Tetradecenoate (n-C14:1) | periplasm | 3.1.1.5 | k141_121_4 | -
PLIPA1G141pp: Phospholipase A1 (phosphatidylglycerol, n-C14:1) (periplasm) | H2O + Phosphatidylglycerol (ditetradec-7-enoyl, n-C14:1) → 2-Acyl-sn-glycero-3-phosphoglycerol (n-C14:1) + H+ + Tetradecenoate (n-C14:1) | periplasm | - | k141_88_54 | -
PLIPA2G141pp: Phospholipase A2 (phosphatidylglycerol, n-C14:1) (periplasm) | H2O + Phosphatidylglycerol (ditetradec-7-enoyl, n-C14:1) → 1-Acyl-sn-glycero-3-phosphoglycerol (n-C14:1) + H+ + Tetradecenoate (n-C14:1) | periplasm | - | k141_88_54 | -
LPLIPAL1G141pp: Lysophospholipase L1 (2-acylglycerophosphoglycerol, n-C14:1) (periplasm) | 1-Acyl-sn-glycero-3-phosphoglycerol (n-C14:1) + H2O → Glycerophosphoglycerol + H+ + Tetradecenoate (n-C14:1) | periplasm | - | k141_121_4 | -
CLPNS160pp: Cardiolipin synthase (periplasmic, n-C16:0) | 2 Phosphatidylglycerol (dihexadecanoyl, n-C16:0) ⇌ Cardiolipin (tetrahexadecanoyl, n-C16:0) + Glycerol | periplasm | - | k141_162_25 or k141_28_4 or k141_74_192 | -
CLPNH160pp: Cardiolipin hydrolase (periplasm, n-C16:0) | Cardiolipin (tetrahexadecanoyl, n-C16:0) + H2O → H+ + 1,2-dihexadecanoyl-sn-glycerol 3-phosphate + Phosphatidylglycerol (dihexadecanoyl, n-C16:0) | periplasm | - | - | -
PAPA160pp: Phosphatidate phosphatase (periplasmic, n-C16:0) | H2O + 1,2-dihexadecanoyl-sn-glycerol 3-phosphate → 1,2-Diacyl-sn-glycerol (dihexadecanoyl, n-C16:0) + Phosphate | periplasm | 3.1.3.4 | k141_109_64 | -
PLIPA1G160pp: Phospholipase A1 (phosphatidylglycerol, n-C16:0) (periplasm) | H2O + Phosphatidylglycerol (dihexadecanoyl, n-C16:0) → 2-Acyl-sn-glycero-3-phosphoglycerol (n-C16:0) + H+ + Hexadecanoate (n-C16:0) | periplasm | - | k141_88_54 | -
CLPNS161pp: Cardiolipin synthase (periplasmic, n-C16:1) | 2 Phosphatidylglycerol (dihexadec-9-enoyl, n-C16:1) ⇌ Cardiolipin (tetrahexadec-9-enoyl, n-C16:1) + Glycerol | periplasm | - | k141_162_25 or k141_28_4 or k141_74_192 | -
CLPNH161pp: Cardiolipin hydrolase (periplasm, n-C16:1) | Cardiolipin (tetrahexadec-9-enoyl, n-C16:1) + H2O → H+ + 1,2-dihexadec-9-enoyl-sn-glycerol 3-phosphate + Phosphatidylglycerol (dihexadec-9-enoyl, n-C16:1) | periplasm | - | - | -
PLIPA1A161pp: Phospholipase A1 (phosphatidate, n-C16:1) (periplasm) | H2O + 1,2-dihexadec-9-enoyl-sn-glycerol 3-phosphate → 2-hexadec-9-enoyl-sn-glycerol 3-phosphate + Hexadecenoate (n-C16:1) | periplasm | - | k141_88_54 | -
PLIPA2A161pp: Phospholipase A2 (phosphatidate, n-C16:1) (periplasm) | H2O + 1,2-dihexadec-9-enoyl-sn-glycerol 3-phosphate → 1-hexadec-9-enoyl-sn-glycerol 3-phosphate + H+ + Hexadecenoate (n-C16:1) | periplasm | - | k141_88_54 | -
LPLIPAL1A161pp: Lysophospholipase L1 (2-acylglycerophosphotidate, n-C16:1) (periplasm) | 1-hexadec-9-enoyl-sn-glycerol 3-phosphate + H2O → Glycerol 3-phosphate + H+ + Hexadecenoate (n-C16:1) | periplasm | - | k141_121_4 | -
PLIPA1G161pp: Phospholipase A1 (phosphatidylglycerol, n-C16:1) (periplasm) | H2O + Phosphatidylglycerol (dihexadec-9-enoyl, n-C16:1) → 2-Acyl-sn-glycero-3-phosphoglycerol (n-C16:1) + H+ + Hexadecenoate (n-C16:1) | periplasm | - | k141_88_54 | -
PLIPA2G161pp: Phospholipase A2 (phosphatidylglycerol, n-C16:1) (periplasm) | H2O + Phosphatidylglycerol (dihexadec-9-enoyl, n-C16:1) → 1-Acyl-sn-glycero-3-phosphoglycerol (n-C16:1) + H+ + Hexadecenoate (n-C16:1) | periplasm | - | k141_88_54 | -
LPLIPAL1G161pp: Lysophospholipase L1 (2-acylglycerophosphoglycerol, n-C16:1) (periplasm) | 1-Acyl-sn-glycero-3-phosphoglycerol (n-C16:1) + H2O → Glycerophosphoglycerol + H+ + Hexadecenoate (n-C16:1) | periplasm | - | k141_121_4 | -
CLPNS180pp: Cardiolipin synthase (periplasmic, n-C18:0) | 2 Phosphatidylglycerol (dioctadecanoyl, n-C18:0) ⇌ Cardiolipin (tetraoctadecanoyl, n-C18:0) + Glycerol | periplasm | - | k141_162_25 or k141_28_4 or k141_74_192 | -
CLPNH180pp: Cardiolipin hydrolase (periplasm, n-C18:0) | Cardiolipin (tetraoctadecanoyl, n-C18:0) + H2O → H+ + 1,2-dioctadecanoyl-sn-glycerol 3-phosphate + Phosphatidylglycerol (dioctadecanoyl, n-C18:0) | periplasm | - | - | -
PAPA180pp: Phosphatidate phosphatase (periplasmic, n-C18:0) | H2O + 1,2-dioctadecanoyl-sn-glycerol 3-phosphate → 1,2-Diacyl-sn-glycerol (dioctadecanoyl, n-C18:0) + Phosphate | periplasm | - | k141_109_64 | -
PLIPA1G180pp: Phospholipase A1 (phosphatidylglycerol, n-C18:0) (periplasm) | H2O + Phosphatidylglycerol (dioctadecanoyl, n-C18:0) → 2-Acyl-sn-glycero-3-phosphoglycerol (n-C18:0) + H+ + Octadecanoate (n-C18:0) | periplasm | - | k141_88_54 | -
CLPNS181pp: Cardiolipin synthase (periplasmic, n-C18:1) | 2 Phosphatidylglycerol (dioctadec-11-enoyl, n-C18:1) ⇌ Cardiolipin (tetraoctadec-11-enoyl, n-C18:1) + Glycerol | periplasm | - | k141_162_25 or k141_28_4 or k141_74_192 | -
CLPNH181pp: Cardiolipin hydrolase (periplasm, n-C18:1) | Cardiolipin (tetraoctadec-11-enoyl, n-C18:1) + H2O → H+ + 1,2-dioctadec-11-enoyl-sn-glycerol 3-phosphate + Phosphatidylglycerol (dioctadec-11-enoyl, n-C18:1) | periplasm | - | - | -
PAPA181pp: Phosphatidate phosphatase (periplasmic, n-C18:1) | H2O + 1,2-dioctadec-11-enoyl-sn-glycerol 3-phosphate → 1,2-Diacyl-sn-glycerol (dioctadec-11-enoyl, n-C18:1) + Phosphate | periplasm | - | k141_109_64 | -
PLIPA1G181pp: Phospholipase A1 (phosphatidylglycerol, n-C18:1) (periplasm) | H2O + Phosphatidylglycerol (dioctadec-11-enoyl, n-C18:1) → 2-Acyl-sn-glycero-3-phosphoglycerol (n-C18:1) + H+ + Octadecenoate (n-C18:1) | periplasm | - | k141_88_54 | -
PGPP140pp: Phosphatidylglycerol phosphate phosphatase (periplasm, n-C14:0) | H2O + Phosphatidylglycerophosphate (ditetradecanoyl, n-C14:0) → Phosphatidylglycerol (ditetradecanoyl, n-C14:0) + Phosphate | periplasm | - | k141_109_64 or k141_145_82 | -
PGPP141pp: Phosphatidylglycerol phosphate phosphatase (periplasm, n-C14:1) | H2O + Phosphatidylglycerophosphate (ditetradec-7-enoyl, n-C14:1) → Phosphatidylglycerol (ditetradec-7-enoyl, n-C14:1) + Phosphate | periplasm | - | k141_109_64 or k141_145_82 | -
PGPP160pp: Phosphatidylglycerol phosphate phosphatase (periplasm, n-C16:0) | H2O + Phosphatidylglycerophosphate (dihexadecanoyl, n-C16:0) → Phosphatidylglycerol (dihexadecanoyl, n-C16:0) + Phosphate | periplasm | 3.1.3.27 | k141_109_64 or k141_145_82 | -
PGPP161pp: Phosphatidylglycerol phosphate phosphatase (periplasm, n-C16:1) | H2O + Phosphatidylglycerophosphate (dihexadec-9-enoyl, n-C16:1) → Phosphatidylglycerol (dihexadec-9-enoyl, n-C16:1) + Phosphate | periplasm | 3.1.3.27 | k141_109_64 or k141_145_82 | -
PGPP180pp: Phosphatidylglycerol phosphate phosphatase (periplasm, n-C18:0) | H2O + Phosphatidylglycerophosphate (dioctadecanoyl, n-C18:0) → Phosphatidylglycerol (dioctadecanoyl, n-C18:0) + Phosphate | periplasm | 3.1.3.27 | k141_109_64 or k141_145_82 | -
PGPP181pp: Phosphatidylglycerol phosphate phosphatase (periplasm, n-C18:1) | H2O + Phosphatidylglycerophosphate (dioctadec-11-enoyl, n-C18:1) → Phosphatidylglycerol (dioctadec-11-enoyl, n-C18:1) + Phosphate | periplasm | 3.1.3.27 | k141_109_64 or k141_145_82 | -
PLIPA1E120pp: Phospholipase A1 (phosphatidylethanolamine, n-C12:0) (periplasm) | H2O + Phosphatidylethanolamine (didodecanoyl, n-C12:0) → 2-Acyl-sn-glycero-3-phosphoethanolamine (n-C12:0) + Dodecanoate (n-C12:0) + H+ | periplasm | - | k141_88_54 | -
PLIPA1E140pp: Phospholipase A1 (phosphatidylethanolamine, n-C14:0) (periplasm) | H2O + Phosphatidylethanolamine (ditetradecanoyl, n-C14:0) → 2-Acyl-sn-glycero-3-phosphoethanolamine (n-C14:0) + H+ + Tetradecanoate (n-C14:0) | periplasm | - | k141_88_54 | -
PLIPA1E141pp: Phospholipase A1 (phosphatidylethanolamine, n-C14:1) (periplasm) | H2O + Phosphatidylethanolamine (ditetradec-7-enoyl, n-C14:1) → 2-Acyl-sn-glycero-3-phosphoethanolamine (n-C14:1) + H+ + Tetradecenoate (n-C14:1) | periplasm | - | k141_88_54 | -
PLIPA1E160pp: Phospholipase A1 (phosphatidylethanolamine, n-C16:0) (periplasm) | H2O + Phosphatidylethanolamine (dihexadecanoyl, n-C16:0) → 2-Acyl-sn-glycero-3-phosphoethanolamine (n-C16:0) + H+ + Hexadecanoate (n-C16:0) | periplasm | 3.1.1.32 | k141_88_54 | -
PLIPA1E161pp: Phospholipase A1 (phosphatidylethanolamine, n-C16:1) (periplasm) | H2O + Phosphatidylethanolamine (dihexadec-9enoyl, n-C16:1) → 2-Acyl-sn-glycero-3-phosphoethanolamine (n-C16:1) + H+ + Hexadecenoate (n-C16:1) | periplasm | - | k141_88_54 | -
PLIPA1E180pp: Phospholipase A1 (phosphatidylethanolamine, n-C18:0) (periplasm) | H2O + Phosphatidylethanolamine (dioctadecanoyl, n-C18:0) → 2-Acyl-sn-glycero-3-phosphoethanolamine (n-C18:0) + H+ + Octadecanoate (n-C18:0) | periplasm | 3.1.1.32 | k141_88_54 | -
PLIPA1E181pp: Phospholipase A1 (phosphatidylethanolamine, n-C18:1) (periplasm) | H2O + Phosphatidylethanolamine (dioctadec-11-enoyl, n-C18:1) → 2-Acyl-sn-glycero-3-phosphoethanolamine (n-C18:1) + H+ + Octadecenoate (n-C18:1) | periplasm | - | k141_88_54 | -
PLIPA2E120pp: Phospholipase A2 (phosphatidylethanolamine, n-C12:0) (periplasm) | H2O + Phosphatidylethanolamine (didodecanoyl, n-C12:0) → 1-Acyl-sn-glycero-3-phosphoethanolamine (n-C12:0) + Dodecanoate (n-C12:0) + H+ | periplasm | - | k141_88_54 | -
LPLIPAL1E120pp: Lysophospholipase L1 (2-acylglycerophosphoethanolamine, n-C12:0) (periplasm) | 1-Acyl-sn-glycero-3-phosphoethanolamine (n-C12:0) + H2O → Dodecanoate (n-C12:0) + Sn-Glycero-3-phosphoethanolamine + H+ | periplasm | - | k141_121_4 | -
GPDDA2pp: Glycerophosphodiester phosphodiesterase (Glycerophosphoethanolamine) | Sn-Glycero-3-phosphoethanolamine + H2O → Ethanolamine + Glycerol 3-phosphate + H+ | periplasm | 3.1.4.2, 3.1.4.46 | k141_19_13 | -
PLIPA2E141pp: Phospholipase A2 (phosphatidylethanolamine, n-C14:1) (periplasm) | H2O + Phosphatidylethanolamine (ditetradec-7-enoyl, n-C14:1) → 1-Acyl-sn-glycero-3-phosphoethanolamine (n-C14:1) + H+ + Tetradecenoate (n-C14:1) | periplasm | - | k141_88_54 | -
LPLIPAL1E141pp: Lysophospholipase L1 (2-acylglycerophosphoethanolamine, n-C14:1) (periplasm) | 1-Acyl-sn-glycero-3-phosphoethanolamine (n-C14:1) + H2O → Sn-Glycero-3-phosphoethanolamine + H+ + Tetradecenoate (n-C14:1) | periplasm | - | k141_121_4 | -
PLIPA2E161pp: Phospholipase A2 (phosphatidylethanolamine, n-C16:1) (periplasm) | H2O + Phosphatidylethanolamine (dihexadec-9enoyl, n-C16:1) → 1-Acyl-sn-glycero-3-phosphoethanolamine (n-C16:1) + H+ + Hexadecenoate (n-C16:1) | periplasm | - | k141_88_54 | -
LPLIPAL1E161pp: Lysophospholipase L1 (2-acylglycerophosphoethanolamine, n-C16:1) (periplasm) | 1-Acyl-sn-glycero-3-phosphoethanolamine (n-C16:1) + H2O → Sn-Glycero-3-phosphoethanolamine + H+ + Hexadecenoate (n-C16:1) | periplasm | - | k141_121_4 | -
CDAPPA140: CDP-Diacylglycerol pyrophostatase (n-C14:0) | CDP-1,2-ditetradecanoylglycerol + H2O → CMP + 2 H+ + 1,2-ditetradecanoyl-sn-glycerol 3-phosphate | cytosol | 3.6.1.26 | k141_115_70 | -
DASYN140: CDP-diacylglycerol synthetase (n-C14:0) | CTP + H+ + 1,2-ditetradecanoyl-sn-glycerol 3-phosphate → CDP-1,2-ditetradecanoylglycerol + Diphosphate | cytosol | 2.7.7.41 | k141_114_35 or k141_3_18 | -
PAPA140: Phosphatidate phosphatase (n-C14:0) | H2O + 1,2-ditetradecanoyl-sn-glycerol 3-phosphate → 1,2-Diacyl-sn-glycerol (ditetradecanoyl, n-C14:0) + Phosphate | cytosol | - | k141_109_64 | -
DAGK140: Diacylglycerol kinase (n-C14:0) | 1,2-Diacyl-sn-glycerol (ditetradecanoyl, n-C14:0) + ATP → ADP + H+ + 1,2-ditetradecanoyl-sn-glycerol 3-phosphate | cytosol | - | k141_113_96 | -
CDAPPA160: CDP-Diacylglycerol pyrophostatase (n-C16:0) | CDP-1,2-dihexadecanoylglycerol + H2O → CMP + 2 H+ + 1,2-dihexadecanoyl-sn-glycerol 3-phosphate | cytosol | 3.6.1.26 | k141_115_70 | -
DASYN160: CDP-diacylglycerol synthetase (n-C16:0) | CTP + H+ + 1,2-dihexadecanoyl-sn-glycerol 3-phosphate → CDP-1,2-dihexadecanoylglycerol + Diphosphate | cytosol | 2.7.7.41 | k141_114_35 or k141_3_18 | -
PAPA160: Phosphatidate phosphatase (n-C16:0) | H2O + 1,2-dihexadecanoyl-sn-glycerol 3-phosphate → 1,2-Diacyl-sn-glycerol (dihexadecanoyl, n-C16:0) + Phosphate | cytosol | 3.1.3.4 | k141_109_64 | -
DAGK160: Diacylglycerol kinase (n-C16:0) | 1,2-Diacyl-sn-glycerol (dihexadecanoyl, n-C16:0) + ATP → ADP + H+ + 1,2-dihexadecanoyl-sn-glycerol 3-phosphate | cytosol | 2.7.1.107 | k141_113_96 or k141_128_24 | -
CDAPPA180: CDP-Diacylglycerol pyrophostatase (n-C18:0) | CDP-1,2-dioctadecanoylglycerol + H2O → CMP + 2 H+ + 1,2-dioctadecanoyl-sn-glycerol 3-phosphate | cytosol | 3.6.1.26 | k141_115_70 | -
DASYN180: CDP-diacylglycerol synthetase (n-C18:0) | CTP + H+ + 1,2-dioctadecanoyl-sn-glycerol 3-phosphate → CDP-1,2-dioctadecanoylglycerol + Diphosphate | cytosol | 2.7.7.41 | k141_114_35 or k141_3_18 | -
PAPA180: Phosphatidate phosphatase (n-C18:0) | H2O + 1,2-dioctadecanoyl-sn-glycerol 3-phosphate → 1,2-Diacyl-sn-glycerol (dioctadecanoyl, n-C18:0) + Phosphate | cytosol | - | k141_109_64 | -
DAGK180: Diacylglycerol kinase (n-C18:0) | 1,2-Diacyl-sn-glycerol (dioctadecanoyl, n-C18:0) + ATP → ADP + H+ + 1,2-dioctadecanoyl-sn-glycerol 3-phosphate | cytosol | - | k141_113_96 | -
CDAPPA181: CDP-Diacylglycerol pyrophostatase (n-C18:1) | CDP-1,2-dioctadec-11-enoylglycerol + H2O → CMP + 2 H+ + 1,2-dioctadec-11-enoyl-sn-glycerol 3-phosphate | cytosol | 3.6.1.26 | k141_115_70 | -
DASYN181: CDP-diacylglycerol synthetase (n-C18:1) | CTP + H+ + 1,2-dioctadec-11-enoyl-sn-glycerol 3-phosphate → CDP-1,2-dioctadec-11-enoylglycerol + Diphosphate | cytosol | 2.7.7.41 | k141_114_35 or k141_3_18 | -
PAPA181: Phosphatidate phosphatase (n-C18:1) | H2O + 1,2-dioctadec-11-enoyl-sn-glycerol 3-phosphate → 1,2-Diacyl-sn-glycerol (dioctadec-11-enoyl, n-C18:1) + Phosphate | cytosol | - | k141_109_64 | -
DAGK181: Diacylglycerol kinase (n-C18:1) | 1,2-Diacyl-sn-glycerol (dioctadec-11-enoyl, n-C18:1) + ATP → ADP + H+ + 1,2-dioctadec-11-enoyl-sn-glycerol 3-phosphate | cytosol | - | k141_113_96 | -

Genes: k141_30_175, k141_30_176, k141_137_40, k141_137_44, k141_7_241, k141_14_15, k141_7_198, k141_28_67, k141_115_70, k141_162_25, k141_28_4, k141_74_192, k141_113_96, k141_128_24, k141_114_35, k141_3_18, k141_113_97, k141_64_63, k141_56_83, k141_19_13, k141_56_111, k141_121_4, k141_88_58, k141_109_64, k141_145_82, k141_27_9, k141_88_54, k141_72_27, k141_142_45